Others in Salmonella enterica subsp enterica serovar Agona str 37 F 02
Subsystem of AGORA2 Salmonella enterica subsp enterica serovar Agona str 37 F 02, a genome-scale metabolic model of Salmonella enterica subsp enterica serovar Agona str 37 F 02, version 2.01. It holds 7 reactions and 10 genes.

1. Carnityl-CoA dehydratse (CRNCDH), EC 4.2.1.149
   L-Carnitinyl-CoA <-> crotonobetainyl-CoA + H2O  (cytosol)
   Genes: SA37_RS07670 or WP_000004376.1

2. 2,3-dihydroxybenzoate adenylate synthase (DHBS), EC 2.7.7.58
   2,3-Dihydroxybenzoate + ATP + H+ -> (2,3-Dihydroxybenzoyl)adenylate + Diphosphate  (cytosol)
   Genes: SA37_RS14335

3. Protein arginine iminohydrolase (PARGIH)
   L-Arginyl-Protein + H2O + H+ <-> Ammonium + Protein L-citrulline  (cytosol)
   Genes: SA37_RS14675

4. NADPH protein-disulfide oxidoreductase (PRODTHLOX)
   NADP+ + Protein dithiol <-> H+ + NADPH + Protein disulfide  (cytosol)
   Genes: SA37_RS09020

5. Tricarballylate oxidase (TCBO)
   Ubiquinone-8 + Tricarballylate -> cis-Aconitate + Ubiquinol-8  (cytosol)
   Genes: SA37_RS13800 and SA37_RS13805

6. triphosphoribosyl-dephospho-CoA synthase (TPRDPCOAS)
   ATP + Dephospho-CoA + H+ <-> Adenine + 2-(5-triphosphoribosyl)-3-dephospho-CoA  (cytosol)
   Genes: SA37_RS15980 or WP_000706208.1

7. Peptide-methionine thioredoxin-disulfide S-oxidoreductase (TRDOXOX)
   H2O + Peptide-L-methionine + Oxidized thioredoxin <-> Peptide-L-methionine (R)-S-oxide + Reduced thioredoxin  (cytosol)
   Genes: SA37_RS16755

Genes: SA37_RS07670, WP_000004376.1, SA37_RS14335, SA37_RS14675, SA37_RS09020, SA37_RS13800, SA37_RS13805, SA37_RS15980, WP_000706208.1, SA37_RS16755